One subsystem of iCN718 strain model 470.1869, a genome-scale metabolic model of Acinetobacter baumannii strain 470.1869: 25 reactions and 27 genes.

- D-Erythrose 4-phosphate + H2O + Phosphoenolpyruvate -> 2-Dehydro-3-deoxy-D-arabino-heptonate 7-phosphate + Phosphate in the cytosol. 3-deoxy-D-arabino-heptulosonate 7-phosphate synthetase (EC 2.5.1.54), encoded by ABAYE1658 or ABAYE1989.
- 2-Dehydro-3-deoxy-D-arabino-heptonate 7-phosphate -> 3-Dehydroquinate + Phosphate in the cytosol. 3-dehydroquinate synthase (EC 4.2.3.4), encoded by ABAYE0296.
- 3-Dehydroquinate <-> 3-Dehydroshikimate + H2O in the cytosol. 3-dehydroquinate dehydratase, irreversible (EC 4.2.1.10), encoded by ABAYE1539 or ABAYE1682.
- 3-Dehydroshikimate + H+ + Nicotinamide adenine dinucleotide phosphate - reduced -> Nicotinamide adenine dinucleotide phosphate + Shikimate in the cytosol. Shikimate dehydrogenase (EC 1.1.1.25, 1.1.1.282), encoded by ABAYE0377.
- ATP C10H12N5O13P3 + Shikimate -> ADP C10H12N5O10P2 + H+ + Shikimate 5-phosphate in the cytosol. Shikimate kinase (EC 2.7.1.71), encoded by ABAYE0295.
- Phosphoenolpyruvate + Shikimate 5-phosphate -> 5-O-(1-Carboxyvinyl)-3-phosphoshikimate + Phosphate in the cytosol. 3-phosphoshikimate 1-carboxyvinyltransferase (EC 2.5.1.19), encoded by ABAYE1207.
- 5-O-(1-Carboxyvinyl)-3-phosphoshikimate -> Chorismate + Phosphate in the cytosol. Chorismate synthase (EC 4.2.3.5), encoded by ABAYE1953.
- Chorismate + L-Glutamine -> Anthranilate + L-Glutamate + H+ + Pyruvate in the cytosol. Anthranilate synthase (EC 4.1.3.27), encoded by ABAYE1123 or ABAYE3497.
- Anthranilate + 5-Phospho-alpha-D-ribose 1-diphosphate -> Diphosphate + N-(5-Phospho-D-ribosyl)anthranilate in the cytosol. Anthranilate phosphoribosyltransferase (EC 2.4.2.18), encoded by ABAYE1119.
- N-(5-Phospho-D-ribosyl)anthranilate -> 1-(2-Carboxyphenylamino)-1-deoxy-D-ribulose 5-phosphate in the cytosol. Phosphoribosylanthranilate isomerase (irreversible) (EC 5.3.1.24), encoded by ABAYE0607.
- 1-(2-Carboxyphenylamino)-1-deoxy-D-ribulose 5-phosphate + H+ -> C'-(3-Indolyl)-glycerol 3-phosphate + CO2 + H2O in the cytosol. Indole-3-glycerol-phosphate synthase (EC 4.1.1.48), encoded by ABAYE1118.
- C'-(3-Indolyl)-glycerol 3-phosphate + L-Serine -> Glyceraldehyde 3-phosphate + H2O + L-Tryptophan in the cytosol. Tryptophan synthase (indoleglycerol phosphate) (EC 4.2.1.20), encoded by ABAYE0608 or ABAYE0613 or ABAYE1955.
- C'-(3-Indolyl)-glycerol 3-phosphate <-> Glyceraldehyde 3-phosphate + Indole in the cytosol. Tryptophan synthase (indoleglycerol phosphate) (EC 4.1.2.8, 4.2.1.20), encoded by ABAYE0613.
- Indole + L-Serine -> H2O + L-Tryptophan in the cytosol. Tryptophan synthase (indole) (EC 4.2.1.122, 4.2.1.20), encoded by ABAYE0608 or ABAYE1955.
- 3-(4-Hydroxyphenyl)pyruvate + L-Glutamate -> 2-Oxoglutarate + L-Tyrosine in the cytosol. Tyrosine transaminase  irreversible (EC 2.6.1.1, 2.6.1.5, 2.6.1.57), encoded by ABAYE0951 or ABAYE3130 or ABAYE3795.
- ATP C10H12N5O13P3 + TRNA(Tyr) + L-Tyrosine -> AMP C10H12N5O7P + Diphosphate + L-Tyrosyl-tRNA(Tyr) in the cytosol. Tyrosyl-tRNA synthetase (EC 6.1.1.1), encoded by ABAYE0014.
- Chorismate + Ammonium -> Anthranilate + H2O + H+ + Pyruvate in the cytosol. Anthranilate synthase 2 (EC 4.1.3.27), encoded by ABAYE1123 or ABAYE3497.
- Chorismate <-> Prephenate in the cytosol. Chorismate mutase (EC 5.4.99.5), encoded by ABAYE1206 or ABAYE1477.
- H+ + Prephenate -> CO2 + H2O + Phenylpyruvate in the cytosol. Prephenate dehydratase (EC 4.2.1.51, 4.2.1.91), encoded by ABAYE1206.
- Nicotinamide adenine dinucleotide + Prephenate -> 3-(4-Hydroxyphenyl)pyruvate + CO2 + Nicotinamide adenine dinucleotide - reduced in the cytosol. Prephenate dehydrogenase (EC 1.3.1.12), encoded by ABAYE1207.
- Pyrroloquinoline-quinone + Shikimate <-> 3-Dehydroshikimate + 2 H+ + Reduced pyrroloquinoline-quinone in the cytosol. QSDH, encoded by ABAYE1685.
- 3-Dehydroshikimate <-> 3,4-Dihydroxybenzoate in the cytosol. Q3DHS, encoded by ABAYE1683.
- Pyrroloquinoline-quinone + Quinate <-> 3-Dehydroquinate + Reduced pyrroloquinoline-quinone in the cytosol. Quinate dehydrogenase  pyrroloquinoline quinone (EC 1.1.5.8, 1.1.99.25), encoded by ABAYE1685.
- L-Arogenate -> CO2 + H2O + L-Phenylalanine in the cytosol. L-Arogenate hydro-lyase (EC 4.2.1.51, 4.2.1.91), encoded by ABAYE1206.
- ATP C10H12N5O13P3 + L-Phenylalanine + TRNA(Phe) -> AMP C10H12N5O7P + L-Phenylalanyl-tRNA(Phe) + Diphosphate in the cytosol. Phenylalanyl-tRNA synthetase (EC 6.1.1.20), encoded by ABAYE3159 and ABAYE3160.

Genes: ABAYE1658, ABAYE1989, ABAYE0296, ABAYE1539, ABAYE1682, ABAYE0377, ABAYE0295, ABAYE1207, ABAYE1953, ABAYE1123, ABAYE3497, ABAYE1119, ABAYE0607, ABAYE1118, ABAYE0608, ABAYE0613, ABAYE1955, ABAYE1206, ABAYE1477, ABAYE3159, ABAYE3160, ABAYE0014, ABAYE1685, ABAYE0951, ABAYE3130, ABAYE3795, ABAYE1683

Subsystem: Phenylalanine, tyrosine and tryptophan biosynthesis